One subsystem of GCA_900637515.1 (dienerlab/2026_strain_course), a genome-scale metabolic model of an organism or community that the file does not name: 24 reactions and 1 gene.

- H2O + NADP + 2,5-Dioxopentanoate <-> 2 H+ + NADPH + 2-Oxoglutarate in the cytosol. 2,5-dioxopentanoate:NADP+ 5-oxidoreductase (EC 1.2.1.3), encoded by LR134375_1_1434. KEGG R00264; MetaNetX MNXR106443.
- H2O + NAD + Acetaldehyde -> 2 H+ + NADH + Acetate in the cytosol. Acetaldehyde:NAD+ oxidoreductase (EC 1.2.1.3), encoded by LR134375_1_1434. KEGG R00710; MetaNetX MNXR95749.
- 2 H+ + NADH + beta-Alanine <-> H2O + NAD + 3-Aminopropanal in the cytosol. 3-aminopropanal:NAD+ oxidoreductase (EC 1.2.1.3), encoded by LR134375_1_1434. KEGG R00904; MetaNetX MNXR95748.
- H2O + NAD + D-Glyceraldehyde -> 2 H+ + NADH + Glycerate in the cytosol. D-Glyceraldehyde:NAD+ oxidoreductase (EC 1.2.1.3), encoded by LR134375_1_1434. KEGG R01752; MetaNetX MNXR100310.
- H2O + NADP + 4-Aminobutanal -> 2 H+ + NADPH + GABA in the cytosol. 4-Aminobutyraldehyde:NAD+ oxidoreductase (EC 1.2.1.3), encoded by LR134375_1_1434. KEGG R01986; MetaNetX MNXR94991.
- H2O + NAD + 4-Aminobutanal -> 2 H+ + NADH + GABA in the cytosol. 4-aminobutanal:NAD+ 1-oxidoreductase (EC 1.2.1.3), encoded by LR134375_1_1434. KEGG R02549; MetaNetX MNXR95191.
- H2O + NAD + Indoleacetaldehyde <-> 2 H+ + NADH + Indoleacetate in the cytosol. Indole-3-acetaldehyde:NAD+ oxidoreductase (EC 1.2.1.3), encoded by LR134375_1_1434. KEGG R02678; MetaNetX MNXR95744.
- H2O + NAD + 2-Propyn-1-al <-> 2 H+ + NADH + Propynoate in the cytosol. 2-Propyn-1-al:NAD+ oxidoreductase (EC 1.2.1.3), encoded by LR134375_1_1434. KEGG R02940; MetaNetX MNXR107839.
- 2 H2O + NAD + Glucurone -> 3 H+ + NADH + D-Glucarate in the cytosol. D-Glucuronolactone:NAD+ oxidoreductase (EC 1.2.1.3), encoded by LR134375_1_1434. KEGG R02957; MetaNetX MNXR95753.
- H2O + NAD + 4-Trimethylammoniobutanal <-> 2 H+ + NADH + gamma-butyrobetaine in the cytosol. 4-Trimethylammoniobutanal:NAD+ 1-oxidoreductase (EC 1.2.1.3), encoded by LR134375_1_1434. KEGG R03283; MetaNetX MNXR108074.
- H2O + NAD + Protocatechuatealdehyde <-> 2 H+ + NADH + Homoprotocatechuate in the cytosol. 3,4-Dihydroxyphenylacetaldehyde:NAD+ oxidoreductase (EC 1.2.1.3), encoded by LR134375_1_1434. KEGG R03300; MetaNetX MNXR94831.
- H2O + NAD + 3-Oxo-2-methylpropanoate <-> 2 H+ + NADH + Methylmalonate in the cytosol. (S)-Methylmalonate semialdehyde:NAD+ oxidoreductase (EC 1.2.1.3), encoded by LR134375_1_1434.
- H2O + NAD + Imidazole acetaldehyde <-> 2 H+ + NADH + 4-Imidazoleacetate in the cytosol. Imidazole acetaldehyde:NAD+ oxidoreductase (EC 1.2.1.3), encoded by LR134375_1_1434. KEGG R04065; MetaNetX MNXR95745.
- H2O + NAD + 3alpha,7alpha-Dihydroxy-5beta-cholestan-26-al <-> 2 H+ + NADH + 3alpha,7alpha-Dihydroxy-5beta-cholestanate in the cytosol. 3alpha,7alpha-Dihydroxy-5beta-cholestan-26-al:NAD+ oxidoreductase (EC 1.2.1.3), encoded by LR134375_1_1434. KEGG R04506; MetaNetX MNXR108934.
- H2O + NAD + 3,4-Dihydroxymandelaldehyde <-> 2 H+ + NADH + Dihydroxymandelic acid in the cytosol. 3,4-Dihydroxymandelaldehyde:NAD+ oxidoreductase (EC 1.2.1.3), encoded by LR134375_1_1434. KEGG R04882; MetaNetX MNXR109188.
- H2O + NAD + 3-Methoxy-4-hydroxyphenylglycolaldehyde <-> 2 H+ + NADH + Vanillylmandelic acid in the cytosol. 3-Methoxy-4-hydroxyphenylglycolaldehyde:NAD+ oxidoreductase (EC 1.2.1.3), encoded by LR134375_1_1434. KEGG R04891; MetaNetX MNXR109196.
- H2O + NAD + 5-Hydroxyindoleacetaldehyde <-> 2 H+ + NADH + 5-Hydroxyindoleacetate in the cytosol. 5-Hydroxyindoleacetaldehyde:NAD+ oxidoreductase (EC 1.2.1.3), encoded by LR134375_1_1434. KEGG R04903; MetaNetX MNXR109205.
- H2O + NAD + N4-Acetylaminobutanal <-> 2 H+ + NADH + 4-Acetamidobutanoate in the cytosol. N4-Acetylaminobutanal:NAD+ oxidoreductase (EC 1.2.1.3), encoded by LR134375_1_1434. KEGG R05050; MetaNetX MNXR101805.
- H2O + NAD + 2-Chloroethanal <-> 2 H+ + NADH + Chloroacetic acid in the cytosol. Chloroacetaldehyde:NAD+ oxidoreductase (EC 1.2.1.3), encoded by LR134375_1_1434. KEGG R05286; MetaNetX MNXR109457.
- H2O + NAD + Perillaldehyde <-> 2 H+ + NADH + Perillic acid in the cytosol. Aldehyde:NAD+ oxidoreductase (EC 1.2.1.3), encoded by LR134375_1_1434. KEGG R06366; MetaNetX MNXR110183.
- H2O + NAD + octanal <-> 2 H+ + NADH + octanoate in the cytosol. 1-octanal dehydrogenase (NAD+) (EC 1.2.1.3), encoded by LR134375_1_1434. MetaNetX MNXR95760.
- H2O + NAD + 1-Octanal <-> 2 H+ + NADH + octanoate in the cytosol. fatty aldehyde dehydrogenase (EC 1.2.1.3), encoded by LR134375_1_1434.
- H2O + NAD + 1-Octanal -> 2 H+ + NADH + octanoate in the cytosol. octanal dehydrogenase (EC 1.2.1.3), encoded by LR134375_1_1434. MetaNetX MNXR95760.
- H2O + NAD + 3-Butyn-1-al <-> 2 H+ + NADH + 3-Butynoate in the cytosol. 3-Butyn-1-al:NAD+ oxidoreductase (EC 1.2.1.3), encoded by LR134375_1_1434.

Subsystem: octane oxidation